Cardiolipin Biosynthesis CL(18:3(9Z,12Z,15Z)/20:0/20:3(8Z,11Z,14Z)/20:5(5Z,8Z,11Z,14Z,17Z)) (SMP0086553, PW087572)

Organism: Caenorhabditis elegans
Category: Metabolite Pathway / Metabolic

Summary:
Cardiolipin (CL) is an important component of the inner mitochondrial membrane where it constitutes about 20% of the total lipid composition. It is essential for the optimal function of numerous enzymes that are involved in mitochondrial energy metabolism (Wikipedia). Cardiolipin biosynthesis occurs mainly in the mitochondria, but there also exists an alternative synthesis route for CDP-diacylglycerol that takes place in the endoplasmic reticulum. This second route may supplement this pathway. All membrane-localized enzymes are coloured dark green in the image. First, dihydroxyacetone phosphate (or glycerone phosphate) from glycolysis is used by the cytosolic enzyme glycerol-3-phosphate dehydrogenase [NAD(+)] to synthesize sn-glycerol 3-phosphate. Second, the mitochondrial outer membrane enzyme glycerol-3-phosphate acyltransferase esterifies an acyl-group to the sn-1 position of sn-glycerol 3-phosphate to form 1-acyl-sn-glycerol 3-phosphate (lysophosphatidic acid or LPA). Third, the enzyme 1-acyl-sn-glycerol-3-phosphate acyltransferase converts LPA into phosphatidic acid (PA or 1,2-diacyl-sn-glycerol 3-phosphate) by esterifying an acyl-group to the sn-2 position of the glycerol backbone. PA is then transferred to the inner mitochondrial membrane to continue cardiolipin synthesis. Fourth, magnesium-dependent phosphatidate cytidylyltransferase catalyzes the conversion of PA into CDP-diacylglycerol. Fifth, CDP-diacylglycerol--glycerol-3-phosphate 3-phosphatidyltransferase synthesizes phosphatidylglycerophosphate (PGP). Sixth, phosphatidylglycerophosphatase and protein-tyrosine phosphatase dephosphorylates PGP to form phosphatidylglycerol (PG). Last, cardiolipin synthase catalyzes the synthesis of cardiolipin by transferring a phosphatidyl group from a second CDP-diacylglycerol to PG.

Reactions and transport:
1. NADH + Dihydroxyacetone phosphate + Hydrogen Ion => NAD + Glycerol 3-phosphate; enzyme: Glycerol-3-phosphate dehydrogenase [NAD(+)], cytoplasmic (gpdh-2)
2. alpha-Linolenoyl-CoA + Glycerol 3-phosphate => Coenzyme A + LPA(18:3(9Z,12Z,15Z)/0:0); enzyme: Probable glycerol-3-phosphate acyltransferase, mitochondrial (acl-6)
3. Eicosanoyl-CoA + LPA(18:3(9Z,12Z,15Z)/0:0) => Coenzyme A + PA(18:3(9Z,12Z,15Z)/20:0); enzyme: Putative 1-acyl-sn-glycerol-3-phosphate acyltransferase acl-1 (acl-1)
4. Transport: PA(18:3(9Z,12Z,15Z)/20:0) [Mitochondrial Outer Membrane] => PA(18:3(9Z,12Z,15Z)/20:0) [Mitochondrial Inner Membrane]
5. PA(18:3(9Z,12Z,15Z)/20:0) + Cytidine triphosphate => CDP-DG(18:3(9Z,12Z,15Z)/20:0) + Pyrophosphate; enzyme: Phosphatidate cytidylyltransferase (cdgs-1); EC 2.7.7.41
6. CDP-DG(18:3(9Z,12Z,15Z)/20:0) + Glycerol 3-phosphate => Cytidine monophosphate + PGP(18:3(9Z,12Z,15Z)/20:0); enzyme: CDP-diacylglycerol--glycerol-3-phosphate 3-phosphatidyltransferase (pgs-1); EC 2.7.8.5
7. Water + PGP(18:3(9Z,12Z,15Z)/20:0) => PG(18:3(9Z,12Z,15Z)/20:0) + Phosphate; enzyme: Uncharacterized protein (F13D11.3)
8. PG(18:3(9Z,12Z,15Z)/20:0) + CDP-DG(20:3(8Z,11Z,14Z)/20:5(5Z,8Z,11Z,14Z,17Z)) => Cytidine monophosphate + CL(18:3(9Z,12Z,15Z)/20:0/20:3(8Z,11Z,14Z)/20:5(5Z,8Z,11Z,14Z,17Z)); enzyme: Probable cardiolipin synthase (CMP-forming) (crls-1)

Linked pathways:
Glycolysis via Dihydroxyacetone phosphate

Proteins:
Probable glycerol-3-phosphate dehydrogenase 2 (gpdh-2, P34517); Probable cardiolipin synthase (CMP-forming) (crls-1, O01916); Uncharacterized protein (F13D11.3, Q19388); CDP-diacylglycerol--glycerol-3-phosphate 3-phosphatidyltransferase (pgs-1, Q9BL79); Phosphatidate cytidylyltransferase (cdgs-1, P53439); Putative 1-acyl-sn-glycerol-3-phosphate acyltransferase acl-1 (acl-1, Q93841); Probable glycerol-3-phosphate acyltransferase, mitochondrial (acl-6, Q22949)

Metabolites:
CDP-DG(18:3(9Z,12Z,15Z)/20:0); CDP-DG(20:3(8Z,11Z,14Z)/20:5(5Z,8Z,11Z,14Z,17Z)); CL(18:3(9Z,12Z,15Z)/20:0/20:3(8Z,11Z,14Z)/20:5(5Z,8Z,11Z,14Z,17Z)); Coenzyme A; Cytidine monophosphate; Cytidine triphosphate; Dihydroxyacetone phosphate; Eicosanoyl-CoA; Glycerol 3-phosphate; Hydrogen Ion; LPA(18:3(9Z,12Z,15Z)/0:0); NAD; NADH; PA(18:3(9Z,12Z,15Z)/20:0); PG(18:3(9Z,12Z,15Z)/20:0); PGP(18:3(9Z,12Z,15Z)/20:0); Phosphate; Pyrophosphate; Water; alpha-Linolenoyl-CoA

References:
PMID 22409430, PMID 28978773, PMID 26121959, PMID 7906398, PMID 9851916, PMID 24449268